Starch and sucrose metabolism in Phocaeicola vulgatus
Subsystem of 821.4637 (emmamglass/ProbioticsAndWomensHealth), a genome-scale metabolic model of Phocaeicola vulgatus. It holds 14 reactions and 33 genes.
The model file names no subsystems; reactions are grouped by the subsystem or pathway that their identifiers have in BiGG, VMH, KEGG or MetaCyc, so a group may be only a fragment of its pathway.
Identifiers like dori:FH5T_09210 are KEGG genes, often of other species, which seem to stand in for this genome's matching genes.

1. maltose glucohydrolase, EC 3.2.1.20
   Maltose + H2O <=> 2 ALPHA-D-GLUCOSE  (cytosol)
   Genes: dori:FH5T_09210 or bvu:BVU_1810 or bis:DXK01_005745 or bvu:BVU_0117 or gsr:GS3922_12440 or bvu:BVU_1124 or bth:BT_1871 or mbas:ALGA_4111 or bvu:BVU_0620 or lacs:H4075_11655 or gwc:GWCH70_0704

2. R06088, EC 3.2.1.20, 3.2.1.26, 3.2.1.48
   H2O + Sucrose <=> FRUCTOSE + ALPHA-D-GLUCOSE  (cytosol)
   Genes: dori:FH5T_09210 or bvu:BVU_1810 or bis:DXK01_005745 or bvu:BVU_0117 or gsr:GS3922_12440 or bvu:BVU_1124 or bth:BT_1871 or mbas:ALGA_4111 or bvu:BVU_0620 or lacs:H4075_11655 or gwc:GWCH70_0704

3. Isomaltose 6-alpha-D-glucanohydrolase, EC 3.2.1.10
   Brachiose + H2O <=> beta-D-Glucose + ALPHA-D-GLUCOSE  (cytosol)
   Genes: acm:AciX9_0202

4. Cellobiose Glucohydrolase, EC 3.2.1.21
   CELB + H2O <=> 2 beta-D-Glucose  (cytosol)
   Genes: salh:HMF8227_00894 or bdo:EL88_23725 or bvu:BVU_1162

5. Hexokinase, EC 2.7.1.1, 2.7.1.4
   ATP + FRUCTOSE <=> ADP + H+ + 6-O-phosphonato-beta-D-fructofuranose  (cytosol)
   Genes: bvu:BVU_1665 or bme:BMEI1779 or bvu:BVU_1272

6. D-Glucoside glucohydrolase, EC 3.2.1.21
   D-Glucoside + H2O <=> ROH + D-Glucose  (cytosol)
   Genes: salh:HMF8227_00894 or bdo:EL88_23725 or bvu:BVU_1162

7. Alpha,Alpha-Trehalase (Vacuolar), EC 3.2.1.28
   TRHL + H2O <=> 2 D-Glucose  (cytosol)
   Genes: msv:Mesil_0668 or toq:HCG51_00145

8. 1,4-alpha-D-Glucan:orthophosphate alpha-D-glucosyltransferase, EC 2.4.1.1
   Glucose-1-phosphate + Amylose <=> Starch + Phosphate  (cytosol)
   Genes: bvu:BVU_1387 or bvu:BVU_3559 or let:O77CONTIG1_04657 or bvu:BVU_3034 or ttz:FHG85_03040

9. beta-D-Glucose 1-phosphate 1,6-phosphomutase, EC 5.4.2.6
   beta-D-Glucose 1-phosphate <=> beta-D-Glucose 6-phosphate  (cytosol)
   Genes: psac:PSM36_3078 or bvu:BVU_2745

10. Udp-Glucuronate Decarboxylase, EC 4.1.1.35
   H+ + UDPglucuronate => UDP-xylose + CO2  (cytosol)
   Genes: bvu:BVU_3987 or pdn:HMPREF9137_0806

11. Ctp:Alpha-D-Glucose-1-Phosphate Cytidylyltransferase, EC 2.7.7.33
   CTP + Glucose-1-phosphate <=> CDP-glucose + PPi  (cytosol)
   Genes: hdi:HDIA_0882

12. UDP glucuronic epimerase, EC 5.1.3.6
   UDPglucuronate <=> UDPgalacturonate  (cytosol)
   Genes: deo:CAY53_10930

13. Udpglucose:D-Glucose-6-Phosphate 1-Alpha-D-Glucosyltransferase, Nucleus, EC 2.4.1.15
   UDP-glucose + 6-O-phosphonato-alpha-D-glucopyranose <=> UDP + Trehalose 6-phosphate  (cytosol)
   Genes: bvu:BVU_3259

14. R06228, EC 3.1.3.12
   Trehalose 6-phosphate + H2O <=> Phosphate + TRHL  (cytosol)
   Genes: msao:MYCSP_02465 or bvu:BVU_3259